One subsystem of SRR9274656.asm1 (Gibbons-Lab/2021_microbiome_course_data), a genome-scale metabolic model of an organism or community that the file does not name: 16 reactions and 23 genes.
The model file names no subsystems; reactions are grouped by the subsystem or pathway that their identifiers have in BiGG, VMH, KEGG or MetaCyc, so a group may be only a fragment of its pathway.

1. AADb
   Acetate + ATP <-> Acetyl-adenylate + Diphosphate  (cytosol)
   Genes: k141_10_83 or k141_30_504

2. AADa
   Acetyl-adenylate + CoA <-> Acetyl-CoA + AMP  (cytosol)
   Genes: k141_10_83 or k141_30_504

3. Acetaldehyde dehydrogenase (acetylating), EC 1.2.1.10
   Acetaldehyde + CoA + NAD+ <-> Acetyl-CoA + H+ + NADH  (cytosol)
   Genes: k141_28_487 or k141_30_517 or (k141_28_487 and k141_41_91)

4. Phosphotransacetylase, EC 2.3.1.8
   Acetyl-CoA + Phosphate <-> Acetyl phosphate + CoA  (cytosol)
   Genes: k141_20_225 or k141_30_470

5. Acetate kinase, EC 2.7.2.1, 2.7.2.15
   Acetate + ATP <-> Acetyl phosphate + ADP  (cytosol)
   Genes: k141_28_172 or k141_30_471

6. Succinyl-CoA:acetate CoA transferase, EC 2.8.3.18
   Acetate + Succinyl-CoA <-> Acetyl-CoA + Succinate  (cytosol)
   Genes: k141_45_23

7. Acetyl-CoA synthetase, EC 6.2.1.1
   Acetate + ATP + CoA -> Acetyl-CoA + AMP + Diphosphate  (cytosol)
   Genes: k141_10_83 or k141_30_504

8. Aldose reductase (acetol)
   Acetol cytosol + H+ + NADPH -> (S)-Propane-1,2-diol + NADP+  (cytosol)
   Genes: k141_36_103

9. D-lactate dehydrogenase, EC 1.1.1.28
   D-Lactate + NAD+ <-> H+ + NADH + Pyruvate  (cytosol)
   Genes: k141_36_266

10. Pyruvate formate lyase, EC 2.3.1.54
   CoA + Pyruvate -> Acetyl-CoA + Formate  (cytosol)
   Genes: k141_36_230 or k141_36_231 or (k141_36_230 and k141_36_231)

11. Pyruvate flavodoxin oxidoreductase, EC 1.2.7.-, 1.2.7.1
   CoA + Flavodoxin (oxidized) - obsolete + H+ + Pyruvate -> Acetyl-CoA + CO2 + Flavodoxin (reduced) - obsolete  (cytosol)
   Genes: k141_19_151

12. Sodium transport out via ABC system, EC 3.6.3.15, 3.6.3.7
   ATP [cytosol] + H2O [cytosol] + Sodium [cytosol] -> ADP [cytosol] + H+ [cytosol] + Sodium [extracellular space] + Phosphate [cytosol]
   Genes: k141_36_214 or (k141_28_3 and k141_28_4)

13. Oxaloacetate decarboxylase, EC 1.1.1.38, 1.1.1.40, 4.1.1.3
   H+ + Oxaloacetate -> CO2 + Pyruvate  (cytosol)
   Genes: k141_20_225 or k141_41_74 or (k141_41_74 and k141_41_75)

14. Oxaloacetate decarboxylase sodium pump
   H+ [cytosol] + 2 Sodium [cytosol] + Oxaloacetate [cytosol] -> CO2 [cytosol] + 2 Sodium [periplasm] + Pyruvate [cytosol]
   Genes: k141_28_567 and k141_41_74

15. Alcohol dehydrogenase  reverse rxn  acetaldehyde   ethanol, EC 1.1.1.1, 1.1.1.71
   Acetaldehyde + H+ + NADH <-> Ethanol + NAD+  (cytosol)
   Genes: k141_20_122 or k141_30_517

16. Alcohol dehydrogenase (ethanol), EC 1.1.1.1, 1.1.1.71
   Ethanol + NAD+ <-> Acetaldehyde + H+ + NADH  (cytosol)
   Genes: k141_20_122 or k141_28_487 or k141_30_517 or k141_33_32

Subsystem: Pyruvate metabolism